UDP-N-acetylmuramoyl-pentapeptide biosynthesis II (lysine-containing) in an organism or community that the file does not name
Subsystem of SRR22360834_bin.7 (ParkinsonLab/Chicken_microbiome), a genome-scale metabolic model of an organism or community that the file does not name. It holds 7 reactions and 9 genes.

reaction | equation | compartment | EC | gene rule | PMID
Phosphoenolpyruvate:UDP-N-acetyl-D-glucosamine 1-carboxyvinyl-transferase | Phosphoenolpyruvate + UDP-N-acetylglucosamine => Phosphate + UDP-N-acetylglucosamine enolpyruvate | cytosol | 2.5.1.7 | k141_14207_14269_15525 or k141_66244_4013_5266 | -
D-AlanineD-Alanine ligase (ADP-forming) | ATP + 2 D-Alanine => H+ + ADP + Phosphate + Ala-Ala | cytosol | 6.3.2.4 | k141_61712_4737_5825 | -
UDP-N-acetylmuramoyl-L-alanyl-D-glutamyl-L-lysine:alanyl-D-alanine ligase (ADP-forming) | ATP + Ala-Ala + UDP-N-acetylmuramoyl-L-alanyl-D-glutamyl-L-lysine => H+ + ADP + Phosphate + UDP-N-acetylmuramoyl-L-alanyl-D-glutamyl-L-lysyl-D-alanyl-D-alanine | cytosol | 6.3.2.10 | k141_83364_4091_2811 | -
UDP-N-acetylmuramoyl-L-alanyl-D-glutamyl-meso-2,6-diaminoheptanedioate:D-alanyl-D-alanine ligase(ADP-forming) | ATP + Ala-Ala + UDP-N-acetylmuramoyl-L-alanyl-D-gamma-glutamyl-meso-2-6-diaminopimelate => H+ + ADP + Phosphate + UDP-N-acetylmuramoyl-L-alanyl-D-glutamyl-6-carboxy-L-lysyl-D-alanyl- D-alanine | cytosol | 6.3.2.10 | k141_83364_4091_2811 | -
UDP-N-acetylmuramate:L-alanine ligase (ADP-forming) | ATP + L-Alanine + UDP-MurNAc => H+ + ADP + Phosphate + UDP-N-acetylmuramoyl-L-alanine | cytosol | 6.3.2.8 | k141_4633_5692_7035 | -
UDP-N-acetylmuramoyl-L-alanine:D-glutamate ligase(ADP-forming) | ATP + D-Glutamate + UDP-N-acetylmuramoyl-L-alanine => H+ + ADP + Phosphate + UDP-N-acetylmuramoyl-L-alanyl-D-glutamate | cytosol | 6.3.2.9 | k141_20463_1592_2890 or k141_66478_1200_16 | -
UDP-N-acetylmuramoyl-L-alanyl-D-glutamate:L-lysine gamma-ligase (ADP-forming) | ATP + UDP-N-acetylmuramoyl-L-alanyl-D-glutamate + L-Lysine => H+ + ADP + Phosphate + UDP-N-acetylmuramoyl-L-alanyl-D-glutamyl-L-lysine | cytosol | 6.3.2.7 | k141_41522_7279_8730 or k141_80375_4090_2612 | -